# Metabolic pathways - Vibrio nigripulchritudo (part 10 of 10)
KEGG pathway vni01100
Organism: Vibrio nigripulchritudo (Prokaryotes > Bacteria > other Gammaproteobacteria > Vibrio)
Genes are placed on KEGG's reference pathway by orthology. The organism may not use every step.

## Further reactions
- Nicotinamide-beta-riboside <=> Nicotinamide D-ribonucleotide. Nicotinamide D-ribonucleotide + H2O <=> Nicotinamide-beta-riboside + Orthophosphate (R02323, EC 3.1.3.5). Catalysed by 5'-nucleotidase: VIBNI_B1186; 5'/3'-nucleotidase: surE; 5'-nucleotidase / UDP-sugar diphosphatase: VIBNI_B0864.
- Nicotinamide D-ribonucleotide <=> NAD+. NAD+ + H2O <=> AMP + Nicotinamide D-ribonucleotide (R00103, EC 3.6.1.22, 3.6.1.9). Catalysed by NAD+ diphosphatase: nudC; nucleoside triphosphate diphosphatase: mazG.
- Nicotinamide D-ribonucleotide <=> NAD+. ATP + Nicotinamide D-ribonucleotide <=> Diphosphate + NAD+ (R00137, EC 2.7.7.18). Catalysed by nicotinate-nucleotide adenylyltransferase: VIBNI_B0852.
- Nicotinamide D-ribonucleotide <=> Nicotinamide. Nicotinamide D-ribonucleotide + Diphosphate <=> Nicotinamide + 5-Phospho-alpha-D-ribose 1-diphosphate (R01271, EC 2.4.2.12). Catalysed by nicotinamide phosphoribosyltransferase: NAMPT (VIBNI_B2141).
- Nicotinamide D-ribonucleotide <=> Nicotinate D-ribonucleotide. Nicotinamide D-ribonucleotide + H2O <=> Nicotinate D-ribonucleotide + Ammonia (R02322, EC 3.5.1.42). Catalysed by nicotinamide-nucleotide amidase: VIBNI_A0145.
- L-Rhamnonate <=> 2-Dehydro-3-deoxy-L-rhamnonate. L-Rhamnonate <=> 2-Dehydro-3-deoxy-L-rhamnonate + H2O (R03774, EC 4.2.1.90). Catalysed by L-rhamnonate dehydratase: VIBNI_A1553.
- Deoxycytidine <=> Deoxyuridine. Deoxycytidine + H2O <=> Deoxyuridine + Ammonia (R02485, EC 3.5.4.5). Catalysed by cytidine deaminase: cdd.
- Deoxyuridine <=> dUMP. ATP + Deoxyuridine <=> ADP + dUMP (R02099, EC 2.7.1.21). Catalysed by thymidine kinase: tdk.
- Deoxyuridine <=> dUMP. dUMP + H2O <=> Deoxyuridine + Orthophosphate (R02102, EC 3.1.3.5, 3.1.3.89, 3.1.3.-). Catalysed by 5'-nucleotidase: VIBNI_B1186; 5'/3'-nucleotidase: surE; 5'-deoxynucleotidase: yfbR; pyrimidine 5'-nucleotidase: yjjG; 5'-nucleotidase / UDP-sugar diphosphatase: VIBNI_B0864.
- Deoxyuridine <=> Uracil. Deoxyuridine + Orthophosphate <=> Uracil + 2-Deoxy-D-ribose 1-phosphate (R02484, EC 2.4.2.3, 2.4.2.4, 2.4.2.1). Catalysed by uridine phosphorylase: udp; thymidine phosphorylase: deoA; purine-nucleoside phosphorylase: deoD.
- (R)-S-Lactoylglutathione <=> Methylglyoxal. (R)-S-Lactoylglutathione <=> Glutathione + Methylglyoxal (R02530, EC 4.4.1.5). Catalysed by lactoylglutathione lyase: gloA (VIBNI_A0898), VIBNI_B0584, VIBNI_B0775.
- beta-D-Fructose 6-phosphate <=> alpha-D-Glucose 6-phosphate. alpha-D-Glucose 6-phosphate <=> beta-D-Fructose 6-phosphate (R02740, EC 5.3.1.9). Catalysed by glucose-6-phosphate isomerase: pgi; glucose-6-phosphate isomerase, archaeal: VIBNI_B1788.
- 2-Deoxy-D-ribose 1-phosphate <=> 2-Deoxy-D-ribose 5-phosphate (R02749, EC 5.4.2.7). Catalysed by phosphopentomutase: deoB.
- 2-Deoxy-D-ribose 5-phosphate <=> D-Glyceraldehyde 3-phosphate. 2-Deoxy-D-ribose 5-phosphate <=> D-Glyceraldehyde 3-phosphate + Acetaldehyde (R01066, EC 4.1.2.4). Catalysed by deoxyribose-phosphate aldolase: deoC (VIBNI_A0493).
- 2-Deoxy-D-ribose 5-phosphate <=> Deoxyribose. 2-Deoxy-D-ribose 5-phosphate + ADP <=> Deoxyribose + ATP (R02750, EC 2.7.1.15). Catalysed by ribokinase: rbsK.
- 3-Oxoacyl-[acyl-carrier protein] <=> (3R)-3-Hydroxyacyl-[acyl-carrier protein]. (3R)-3-Hydroxyacyl-[acyl-carrier protein] + NADP+ <=> 3-Oxoacyl-[acyl-carrier protein] + NADPH + H+ (R02767, EC 1.1.1.100). Catalysed by 3-oxoacyl-[acyl-carrier protein] reductase: VIBNI_A0959, VIBNI_A1152, fabG, VIBNI_A2586.
- (3R)-3-Hydroxyacyl-[acyl-carrier protein] <=> trans-2,3-Dehydroacyl-[acyl-carrier protein]. (3R)-3-Hydroxyacyl-[acyl-carrier protein] <=> trans-2,3-Dehydroacyl-[acyl-carrier protein] + H2O (R10208, EC 4.2.1.59). Catalysed by 3-hydroxyacyl-[acyl-carrier protein] dehydratase / trans-2-decenoyl-[acyl-carrier protein] isomerase: fabA; 3-hydroxyacyl-[acyl-carrier-protein] dehydratase: fabZ.
- UDP-N-acetylmuramoyl-L-alanine <=> UDP-N-acetylmuramoyl-L-alanyl-D-glutamate. ATP + UDP-N-acetylmuramoyl-L-alanine + D-Glutamate <=> ADP + Orthophosphate + UDP-N-acetylmuramoyl-L-alanyl-D-glutamate (R02783, EC 6.3.2.9). Catalysed by UDP-N-acetylmuramoylalanine--D-glutamate ligase: murD (VIBNI_A0227).
- UDP-N-acetylmuramoyl-L-alanyl-gamma-D-glutamyl-L-lysine <=> UDPMurNAc(oyl-L-Ala-D-gamma-Glu-L-Lys-D-Ala-D-Ala). ATP + UDP-N-acetylmuramoyl-L-alanyl-gamma-D-glutamyl-L-lysine + D-Alanyl-D-alanine <=> ADP + Orthophosphate + UDPMurNAc(oyl-L-Ala-D-gamma-Glu-L-Lys-D-Ala-D-Ala) (R04573, EC 6.3.2.10). Catalysed by UDP-N-acetylmuramoyl-tripeptide--D-alanyl-D-alanine ligase: murF.
- UDPMurNAc(oyl-L-Ala-D-gamma-Glu-L-Lys-D-Ala-D-Ala) <=> MurAc(oyl-L-Ala-D-gamma-Glu-L-Lys-D-Ala-D-Ala)-diphospho-undecaprenol. UDPMurNAc(oyl-L-Ala-D-gamma-Glu-L-Lys-D-Ala-D-Ala) + di-trans,poly-cis-Undecaprenyl phosphate <=> UMP + MurAc(oyl-L-Ala-D-gamma-Glu-L-Lys-D-Ala-D-Ala)-diphospho-undecaprenol (R05629, EC 2.7.8.13). Catalysed by phospho-N-acetylmuramoyl-pentapeptide-transferase: mraY.
- MurAc(oyl-L-Ala-D-gamma-Glu-L-Lys-D-Ala-D-Ala)-diphospho-undecaprenol <=> Undecaprenyl-diphospho-N-acetylmuramoyl-(N-acetylglucosamine)-L-alanyl-gamma-D-glutamyl-L-lysyl-D-alanyl-D-alanine. MurAc(oyl-L-Ala-D-gamma-Glu-L-Lys-D-Ala-D-Ala)-diphospho-undecaprenol + UDP-N-acetyl-alpha-D-glucosamine <=> Undecaprenyl-diphospho-N-acetylmuramoyl-(N-acetylglucosamine)-L-alanyl-gamma-D-glutamyl-L-lysyl-D-alanyl-D-alanine + UDP (R05662, EC 2.4.1.227). Catalysed by UDP-N-acetylglucosamine--N-acetylmuramyl-(pentapeptide) pyrophosphoryl-undecaprenol N-acetylglucosamine transferase: murG.
- XTP <=> Xanthosine 5'-phosphate. XTP + H2O <=> Xanthosine 5'-phosphate + Diphosphate (R02720, EC 3.6.1.66). Catalysed by XTP/dITP diphosphohydrolase: rdgB.
- 5-Hydroxyindoleacetaldehyde <=> Serotonin. Serotonin + H2O + Oxygen <=> 5-Hydroxyindoleacetaldehyde + Ammonia + Hydrogen peroxide (R02908, EC 1.4.3.4). Catalysed by monoamine oxidase: VIBNI_B0090.
- Pantetheine <=> Pantetheine 4'-phosphate. ATP + Pantetheine <=> ADP + Pantetheine 4'-phosphate (R02971, EC 2.7.1.33). Catalysed by type I pantothenate kinase: coaA.
- UDP-N-acetylmuramoyl-L-alanine <=> UDP-N-acetylmuramate. ATP + UDP-N-acetylmuramate + L-Alanine <=> ADP + Orthophosphate + UDP-N-acetylmuramoyl-L-alanine (R03193, EC 6.3.2.8). Catalysed by UDP-N-acetylmuramate--alanine ligase: murC (VIBNI_A0230).
- O-Acetyl-L-homoserine <=> L-Cystathionine. O-Acetyl-L-homoserine + L-Cysteine <=> L-Cystathionine + Acetate (R03217, EC 2.5.1.48). Catalysed by cystathionine gamma-synthase: metB.
- 4-Trimethylammoniobutanal <=> 4-Trimethylammoniobutanoate. 4-Trimethylammoniobutanal + NAD+ + H2O <=> 4-Trimethylammoniobutanoate + NADH + H+ (R03283, EC 1.2.1.3). Catalysed by aldehyde dehydrogenase (NAD+): VIBNI_A0852, VIBNI_A0960, cddD.
- 3-Hydroxyphenylacetate <=> 3,4-Dihydroxyphenylacetate. 3-Hydroxyphenylacetate + Oxygen + NADH + H+ <=> 3,4-Dihydroxyphenylacetate + NAD+ + H2O (R03299, EC 1.14.14.9). Catalysed by flavin reductase (NADH): hpaC.
- 3-Carboxy-cis,cis-muconate <=> 3,4-Dihydroxybenzoate. 3,4-Dihydroxybenzoate + Oxygen <=> 3-Carboxy-cis,cis-muconate (R01631, EC 1.13.11.3). Catalysed by protocatechuate 3,4-dioxygenase, beta subunit: VIBNI_B0252.
- Pseudouridine <=> Pseudouridine 5'-phosphate. ATP + Pseudouridine <=> ADP + Pseudouridine 5'-phosphate (R03315, EC 2.7.1.83). Catalysed by pseudouridine kinase: VIBNI_A0244.
- 2',3'-Cyclic AMP <=> 3'-AMP. 2',3'-Cyclic AMP + H2O <=> 3'-AMP (R03537, EC 3.1.4.16). Catalysed by 2',3'-cyclic-nucleotide 2'-phosphodiesterase / 3'-nucleotidase: cpdB (VIBNI_A3138).
- 3'-AMP <=> Adenosine. 3'-AMP + H2O <=> Adenosine + Orthophosphate (R01562, EC 3.1.3.6). Catalysed by 2',3'-cyclic-nucleotide 2'-phosphodiesterase / 3'-nucleotidase: cpdB; 5'/3'-nucleotidase: surE.
- 2',3'-Cyclic UMP <=> 3'-UMP. 2',3'-Cyclic UMP + H2O <=> 3'-UMP (R03538, EC 3.1.4.16). Catalysed by 2',3'-cyclic-nucleotide 2'-phosphodiesterase / 3'-nucleotidase: cpdB.
- 3'-UMP <=> Uridine. 3'-UMP + H2O <=> Uridine + Orthophosphate (R01877, EC 3.1.3.6). Catalysed by 2',3'-cyclic-nucleotide 2'-phosphodiesterase / 3'-nucleotidase: cpdB; 5'/3'-nucleotidase: surE.
- Carbamate <=> Carbamoyl phosphate. ATP + Carbamate <=> ADP + Carbamoyl phosphate (R01395, EC 6.3.5.5). Catalysed by carbamoyl-phosphate synthase large subunit: carB; carbamoyl-phosphate synthase small subunit: carA.
- D-Allose 6-phosphate <=> D-Allulose 6-phosphate (R09030, EC 5.3.1.6). Catalysed by ribose 5-phosphate isomerase B: VIBNI_A0466.
- L-Selenocysteine <=> L-Alanine + Hydrogen selenide. L-Selenocysteine + Reduced acceptor <=> Hydrogen selenide + L-Alanine + Acceptor (R03599, EC 4.4.1.16). Catalysed by cysteine desulfurase / selenocysteine lyase: sufS (VIBNI_B2118).
- Glutaminyl-tRNA <=> L-Glutamine. ATP + L-Glutamine + tRNA(Gln) <=> AMP + Diphosphate + Glutaminyl-tRNA (R03652, EC 6.1.1.18). Catalysed by glutaminyl-tRNA synthetase: glnS (VIBNI_A2579).
- Aminoacetone <=> Methylglyoxal. Aminoacetone + H2O + Oxygen <=> Methylglyoxal + Ammonia + Hydrogen peroxide (R02529, EC 1.4.3.4). Catalysed by monoamine oxidase: VIBNI_B0090.
- Phylloquinone <=> Phylloquinol. Phylloquinone + NADH + H+ <=> Phylloquinol + NAD+ (R03816, EC 1.6.5.2). Catalysed by NAD(P)H dehydrogenase (quinone): VIBNI_B0661, VIBNI_B2149; NAD(P)H dehydrogenase (quinone): VIBNI_A0262, VIBNI_A0685.
- 2',3'-Cyclic CMP <=> 3'-CMP. 2',3'-Cyclic CMP + H2O <=> 3'-CMP (R03929, EC 3.1.4.16). Catalysed by 2',3'-cyclic-nucleotide 2'-phosphodiesterase / 3'-nucleotidase: cpdB.
- 3'-CMP <=> Cytidine. 3'-CMP + H2O <=> Cytidine + Orthophosphate (R02370, EC 3.1.3.6). Catalysed by 2',3'-cyclic-nucleotide 2'-phosphodiesterase / 3'-nucleotidase: cpdB; 5'/3'-nucleotidase: surE.
- 2-Hydroxyglutarate <=> 2-Hydroxyglutaryl-CoA. Acetyl-CoA + 2-Hydroxyglutarate <=> Acetate + 2-Hydroxyglutaryl-CoA (R04000, EC 2.8.3.12). Catalysed by glutaconate CoA-transferase, subunit A: VIBNI_A0249.
- 3-Hydroxyisovaleryl-CoA <=> 3-Methylcrotonyl-CoA. 3-Hydroxyisovaleryl-CoA <=> 3-Methylcrotonyl-CoA + H2O (R04137, EC 4.2.1.17). Catalysed by 3-hydroxyacyl-CoA dehydrogenase / enoyl-CoA hydratase / 3-hydroxybutyryl-CoA epimerase: fadJ; 3-hydroxyacyl-CoA dehydrogenase / enoyl-CoA hydratase / 3-hydroxybutyryl-CoA epimerase / enoyl-CoA isomerase: fadB.
- Globoside <=> alpha-D-Galactosyl-(1->4)-beta-D-galactosyl-(1->4)-beta-D-glucosyl-(1<->1)-ceramide. alpha-D-Galactosyl-(1->4)-beta-D-galactosyl-(1->4)-beta-D-glucosyl-(1<->1)-ceramide + N-Acetyl-D-galactosamine <=> Globoside + H2O (R04184, EC 3.2.1.52). Catalysed by hexosaminidase: exo_I, hex.
- alpha-D-Galactosyl-(1->4)-beta-D-galactosyl-(1->4)-beta-D-glucosyl-(1<->1)-ceramide <=> Lactosylceramide. alpha-D-Galactosyl-(1->4)-beta-D-galactosyl-(1->4)-beta-D-glucosyl-(1<->1)-ceramide + H2O <=> D-Galactose + Lactosylceramide (R03618, EC 3.2.1.22). Catalysed by alpha-galactosidase: melA.
- (2S,3S)-3-Hydroxy-2-methylbutanoyl-CoA <=> 2-Methylacetoacetyl-CoA. (2S,3S)-3-Hydroxy-2-methylbutanoyl-CoA + NAD+ <=> 2-Methylacetoacetyl-CoA + NADH + H+ (R04203, EC 1.1.1.35). Catalysed by 3-hydroxyacyl-CoA dehydrogenase / enoyl-CoA hydratase / 3-hydroxybutyryl-CoA epimerase: fadJ; 3-hydroxyacyl-CoA dehydrogenase / enoyl-CoA hydratase / 3-hydroxybutyryl-CoA epimerase / enoyl-CoA isomerase: fadB.
- (2S,3S)-3-Hydroxy-2-methylbutanoyl-CoA <=> 2-Methylbut-2-enoyl-CoA. (2S,3S)-3-Hydroxy-2-methylbutanoyl-CoA <=> 2-Methylbut-2-enoyl-CoA + H2O (R04204, EC 4.2.1.17). Catalysed by 3-hydroxyacyl-CoA dehydrogenase / enoyl-CoA hydratase / 3-hydroxybutyryl-CoA epimerase: fadJ; 3-hydroxyacyl-CoA dehydrogenase / enoyl-CoA hydratase / 3-hydroxybutyryl-CoA epimerase / enoyl-CoA isomerase: fadB.
- N-Acetyl-D-galactosaminyl-(N-acetylneuraminyl)-D-galactosyl-D-glucosylceramide <=> GM3. N-Acetyl-D-galactosaminyl-(N-acetylneuraminyl)-D-galactosyl-D-glucosylceramide + H2O <=> GM3 + N-Acetyl-D-galactosamine (R04586, EC 3.2.1.52). Catalysed by hexosaminidase: exo_I, hex.
- Phenylpropanoate <=> cis-3-(Carboxy-ethyl)-3,5-cyclo-hexadiene-1,2-diol. Phenylpropanoate + Oxygen + NADH + H+ <=> cis-3-(Carboxy-ethyl)-3,5-cyclo-hexadiene-1,2-diol + NAD+ (R06782, EC 1.14.12.19). Catalysed by 3-phenylpropionate/trans-cinnamate dioxygenase ferredoxin reductase component: VIBNI_B2032; 3-phenylpropionate/trans-cinnamate dioxygenase ferredoxin component: VIBNI_B2031.
- 5-Hydroxyindoleacetaldehyde <=> 5-Hydroxyindoleacetate. 5-Hydroxyindoleacetaldehyde + NAD+ + H2O <=> 5-Hydroxyindoleacetate + H+ + NADH (R04903, EC 1.2.1.3). Catalysed by aldehyde dehydrogenase (NAD+): VIBNI_A0852, VIBNI_A0960, cddD.
- 5-Hydroxykynurenamine <=> 4,6-Dihydroxyquinoline. 5-Hydroxykynurenamine + H2O + Oxygen <=> 4,6-Dihydroxyquinoline + Ammonia + Hydrogen peroxide + H2O (R04908, EC 1.4.3.4). Catalysed by monoamine oxidase: VIBNI_B0090.
- L-Selenocysteine <=> L-Selenocystathionine. O-Phosphorylhomoserine + L-Selenocysteine <=> L-Selenocystathionine + Orthophosphate (R04944, EC 2.5.1.48). Catalysed by cystathionine gamma-synthase: metB.
- L-Selenocystathionine <=> Selenohomocysteine. L-Selenocystathionine + H2O <=> Selenohomocysteine + Ammonia + Pyruvate (R04941, EC 4.4.1.13). Catalysed by cysteine-S-conjugate beta-lyase: metC; cysteine-S-conjugate beta-lyase: VIBNI_A0539.
- Selenohomocysteine <=> L-Selenomethionine. Selenohomocysteine + 5-Methyltetrahydropteroyltri-L-glutamate <=> L-Selenomethionine + Tetrahydropteroyltri-L-glutamate (R09365, EC 2.1.1.13, 2.1.1.14). Catalysed by 5-methyltetrahydrofolate--homocysteine methyltransferase: metH; 5-methyltetrahydropteroyltriglutamate--homocysteine methyltransferase: metE, VIBNI_B1277.
- L-Selenomethionine <=> Selenomethionyl-tRNA(Met). ATP + L-Selenomethionine + tRNA(Met) <=> AMP + Diphosphate + Selenomethionyl-tRNA(Met) (R04773, EC 6.1.1.10). Catalysed by methionyl-tRNA synthetase: metG (VIBNI_A2388).
- L-Selenocysteine <=> L-Selenocystathionine. O-Succinyl-L-homoserine + L-Selenocysteine <=> L-Selenocystathionine + Succinate (R04946, EC 2.5.1.48). Catalysed by cystathionine gamma-synthase: metB.
- GA2 <=> Lactosylceramide. GA2 + H2O <=> Lactosylceramide + N-Acetyl-D-galactosamine (R03492, EC 3.2.1.52). Catalysed by hexosaminidase: exo_I, hex.
- 2',3'-Cyclic GMP <=> Guanosine 3'-phosphate. 2',3'-Cyclic GMP + H2O <=> Guanosine 3'-phosphate (R05135, EC 3.1.4.16). Catalysed by 2',3'-cyclic-nucleotide 2'-phosphodiesterase / 3'-nucleotidase: cpdB.
- Guanosine 3'-phosphate <=> Guanosine. Guanosine 3'-phosphate + H2O <=> Guanosine + Orthophosphate (R02148, EC 3.1.3.6). Catalysed by 2',3'-cyclic-nucleotide 2'-phosphodiesterase / 3'-nucleotidase: cpdB; 5'/3'-nucleotidase: surE.
- trans-3-Chloroacrylic acid <=> trans-3-Chloroallyl aldehyde. trans-3-Chloroallyl aldehyde + H2O <=> trans-3-Chloroacrylic acid + 2 H+ (R05237, EC 1.2.1.3). Catalysed by aldehyde dehydrogenase (NAD+): VIBNI_A0852, VIBNI_A0960, cddD.
- trans-3-Chloroallyl aldehyde <=> trans-3-Chloro-2-propene-1-ol. trans-3-Chloro-2-propene-1-ol + NAD+ <=> trans-3-Chloroallyl aldehyde + NADH + H+ (R05233, EC 1.1.1.1). Catalysed by S-(hydroxymethyl)glutathione dehydrogenase / alcohol dehydrogenase: frmA; acetaldehyde dehydrogenase / alcohol dehydrogenase: adhE; alcohol dehydrogenase, propanol-preferring: adhT; alcohol dehydrogenase: adhB.
- cis-3-Chloroacrylic acid <=> cis-3-Chloroallyl aldehyde. cis-3-Chloroallyl aldehyde + H2O <=> cis-3-Chloroacrylic acid + 2 H+ (R05238, EC 1.2.1.3). Catalysed by aldehyde dehydrogenase (NAD+): VIBNI_A0852, VIBNI_A0960, cddD.
- cis-3-Chloroallyl aldehyde <=> cis-3-Chloro-2-propene-1-ol. cis-3-Chloro-2-propene-1-ol + NAD+ <=> cis-3-Chloroallyl aldehyde + NADH + H+ (R05234, EC 1.1.1.1). Catalysed by S-(hydroxymethyl)glutathione dehydrogenase / alcohol dehydrogenase: frmA; acetaldehyde dehydrogenase / alcohol dehydrogenase: adhE; alcohol dehydrogenase, propanol-preferring: adhT; alcohol dehydrogenase: adhB.
- Chloroacetic acid <=> Chloroacetaldehyde. Chloroacetaldehyde + NAD+ + H2O <=> Chloroacetic acid + NADH + H+ (R05286, EC 1.2.1.3). Catalysed by aldehyde dehydrogenase (NAD+): VIBNI_A0852, VIBNI_A0960, cddD.
- D-Arabitol <=> D-Xylulose. D-Arabitol + NAD+ <=> D-Xylulose + NADH + H+ (R05604, EC 1.1.1.11). Catalysed by D-arabinitol 4-dehydrogenase: VIBNI_A1685.
- Reduced riboflavin <=> Riboflavin. Reduced riboflavin + NADP+ <=> Riboflavin + NADPH + H+ (R05707, EC 1.5.1.41). Catalysed by NAD(P)H-flavin reductase: fre.
- Cobalt-precorrin 3 <=> Cobalt-precorrin 4. Cobalt-precorrin 3 + S-Adenosyl-L-methionine <=> Cobalt-precorrin 4 + S-Adenosyl-L-homocysteine (R05809, EC 2.1.1.131). Catalysed by precorrin-3B C17-methyltransferase / cobalt-factor III methyltransferase: cbiH.
- L-Allothreonine <=> Glycine. L-Allothreonine <=> Glycine + Acetaldehyde (R06171, EC 4.1.2.48). Catalysed by threonine aldolase: ltaE.
- (R,R)-Tartaric acid <=> 2-Hydroxy-3-oxosuccinate. (R,R)-Tartaric acid + NAD+ <=> 2-Hydroxy-3-oxosuccinate + NADH + H+ (R06180, EC 1.1.1.93). Catalysed by tartrate dehydrogenase/decarboxylase / D-malate dehydrogenase: VIBNI_A0958.
- N-Acetyl-D-galactosamine <=> N-Acetyl-D-galactosamine 6-phosphate. N-Acetyl-D-galactosamine + Protein N(pi)-phospho-L-histidine <=> N-Acetyl-D-galactosamine 6-phosphate + Protein histidine (R08366, EC 2.7.1.-). Catalysed by N-acetylgalactosamine PTS system EIIA component: manW (VIBNI_A0973), manW (VIBNI_A2381); N-acetylgalactosamine PTS system EIIB component: manX (VIBNI_A0976), manX (VIBNI_A2384); N-acetylgalactosamine PTS system EIIC component: manY (VIBNI_A0975), manY (VIBNI_A2383); N-acetylgalactosamine PTS system EIID component: manZ (VIBNI_A0974), VIBNI_A2382.
- N-Acetyl-D-galactosamine 6-phosphate <=> D-Galactosamine 6-phosphate. N-Acetyl-D-galactosamine 6-phosphate + H2O <=> D-Galactosamine 6-phosphate + Acetate (R05168, EC 3.5.1.-). Catalysed by N-acetylgalactosamine-6-phosphate deacetylase: manD (VIBNI_A0972).
- D-Galactosamine <=> D-Galactosamine 6-phosphate. D-Galactosamine + Protein N(pi)-phospho-L-histidine <=> D-Galactosamine 6-phosphate + Protein histidine (R08367, EC 2.7.1.-). Catalysed by N-acetylgalactosamine PTS system EIIA component: manW.
- FADH2 <=> FAD. FADH2 + NAD+ <=> FAD + NADH + H+ (R09748, EC 1.5.1.36). Catalysed by flavin reductase (NADH): hpaC.
- Reduced riboflavin <=> Riboflavin. Reduced riboflavin + NAD+ <=> Riboflavin + NADH + H+ (R09750, EC 1.5.1.36, 1.5.1.41). Catalysed by flavin reductase (NADH): hpaC; NAD(P)H-flavin reductase: fre.
- 1D-chiro-Inositol <=> 1-Keto-D-chiro-inositol. 1D-chiro-Inositol + NAD+ <=> 1-Keto-D-chiro-inositol + NADH + H+ (R09951, EC 1.1.1.369). Catalysed by myo-inositol 2-dehydrogenase / D-chiro-inositol 1-dehydrogenase: idhA.
- Linamarin <=> Acetone cyanohydrin. Linamarin + H2O <=> Acetone cyanohydrin + beta-D-Glucose (R10040, EC 3.2.1.21). Catalysed by beta-glucosidase: bglB.
- Propane-1,2-diol <=> Hydroxyacetone. Propane-1,2-diol + NAD+ <=> Hydroxyacetone + NADH + H+ (R10717, EC 1.1.1.6). Catalysed by glycerol dehydrogenase: VIBNI_B1799.
- (S)-2-Aminobutanoate <=> 2-Oxobutanoate. (S)-2-Aminobutanoate + 2-Oxoglutarate <=> 2-Oxobutanoate + L-Glutamate (R10991, EC 2.6.1.42). Catalysed by branched-chain amino acid aminotransferase: ilvE.
- (S)-2-Aminobutanoate <=> gamma-L-Glutamyl-L-2-aminobutyrate. ATP + L-Glutamate + (S)-2-Aminobutanoate <=> ADP + Orthophosphate + gamma-L-Glutamyl-L-2-aminobutyrate (R10993, EC 6.3.2.2). Catalysed by glutamate---cysteine ligase: gshA.
- gamma-L-Glutamyl-L-2-aminobutyrate <=> Ophthalmate. ATP + gamma-L-Glutamyl-L-2-aminobutyrate + Glycine <=> ADP + Orthophosphate + Ophthalmate (R10994, EC 6.3.2.3). Catalysed by glutathione synthase: gshB.
- H. pylori KDO2-lipid IVA <=> Stearoyl-KDO2-lipid IVA. Octadecanoyl-[acyl-carrier protein] + H. pylori KDO2-lipid IVA <=> Stearoyl-KDO2-lipid IVA + Acyl-carrier protein (R12193, EC 2.3.1.-). Catalysed by Kdo2-lipid IVA lauroyltransferase/acyltransferase: htrB.
- Acyl-[acyl-carrier protein] <=> Acyl phosphate. Acyl-[acyl-carrier protein] + Orthophosphate <=> Acyl phosphate + Acyl-carrier protein (R12240, EC 2.3.1.274). Catalysed by phosphate acyltransferase: plsX (VIBNI_A2364).
- Daidzin <=> Daidzein. Daidzin + H2O <=> Daidzein + beta-D-Glucose (R13051, EC 3.2.1.21). Catalysed by beta-glucosidase: bglB.
- Acyl-[acyl-carrier protein] + Malonyl-[acyl-carrier protein] <=> 3-Oxoacyl-[acyl-carrier protein] + CO2 + Acyl-carrier protein (R02768, EC 2.3.1.179, 2.3.1.41). Catalysed by 3-oxoacyl-[acyl-carrier-protein] synthase I: fabB; 3-oxoacyl-[acyl-carrier-protein] synthase II: VIBNI_A1157, VIBNI_A1158, VIBNI_A1159, fabF.

## Other genes on the map
- ctaD (VIBNI_A1746): Cytochrome c oxidase subunit 1 [K00404; EC 7.1.1.9]
- ccoO (VIBNI_A1745): Cytochrome c oxidase monoheme subunit [K00405]
- ccoP (VIBNI_A1743): Cytochrome c oxidase diheme subunit [K00406]
- ccoQ (VIBNI_A1744): Cytochrome c oxidase, subunit CcoQ [K00407]
- petA (VIBNI_A0209): Ubiquinol-cytochrome c reductase iron-sulfur subunit [K00411; EC 7.1.1.8]
- petB (VIBNI_A0210): Cytochrome b [K00412]
- VIBNI_A0211: putative Cytochrome c1 [K00413]
- VIBNI_B1512: putative Stearoyl-CoA 9-desaturase [K00507; EC 1.14.19.1]
- atpB (VIBNI_A3867): ATP synthase subunit a [K02108]
- atpF (VIBNI_A3865): ATP synthase subunit b [K02109]
- atpE (VIBNI_A3866): ATP synthase subunit c [K02110]
- atpA (VIBNI_A3863): ATP synthase subunit alpha [K02111; EC 7.1.2.2, 7.2.2.1]
- atpD (VIBNI_A3861): ATP synthase subunit beta [K02112; EC 7.1.2.2, 7.2.2.1]
- atpH (VIBNI_A3864): ATP synthase subunit delta [K02113]
- atpC (VIBNI_A3860): ATP synthase epsilon chain [K02114]
- atpG (VIBNI_A3862): ATP synthase gamma chain [K02115]
- VIBNI_B1654: putative Cytochrome c oxidase assembly protein CtaG/Cox11 [K02258]
- ctaD (VIBNI_B1655): Cytochrome c oxidase subunit 1 [K02274; EC 7.1.1.9]
- VIBNI_B1656: putative Cytochrome c oxidase, subunit II CoxB [K02275; EC 7.1.1.9]
- VIBNI_B1653: putative Cytochrome c oxidase, subunit III [K02276; EC 7.1.1.9]
- cyoC (VIBNI_A1008): Cytochrome o ubiquinol oxidase subunit 3 [K02299]
- cyoD (VIBNI_A1007): Cytochrome o ubiquinol oxidase protein cyoD [K02300]
- VIBNI_A1200: putative glucosamine-6-phosphate deaminase [K02564; EC 3.5.99.6]
- nagB (VIBNI_A2581): glucosamine-6-phosphate deaminase [K02564; EC 3.5.99.6]
- rfaF (VIBNI_A3685): ADP-heptose--LPS heptosyltransferase 2 [K02843; EC 2.4.99.24]
- VIBNI_A1329: putative Pentahemic c-type cytochrome [K03532]
- torD (VIBNI_A2112): Chaperone protein torD [K03533]
- ftsI (VIBNI_A0223): Peptidoglycan synthase ftsI [K03587; EC 3.4.16.4]
- ndh (VIBNI_A1068): NADH dehydrogenase [K03885; EC 1.6.5.9]
- mrcB (VIBNI_A2844): Penicillin-binding protein 1B [Includes: Penicillin-insensitive transglycosylase; Penicillin-sensitive transpeptidase] [K05365; EC 2.4.99.28, 3.4.16.4]
- mrcA (VIBNI_A3586): Penicillin-binding protein 1A [Includes: Penicillin-insensitive transglycosylase; Penicillin-sensitive transpeptidase] [K05366; EC 2.4.99.28, 3.4.16.4]
- VIBNI_A3630: putative Penicillin-binding protein 1C [K05367; EC 2.4.99.28]
- mrdA (VIBNI_A2714): Penicillin-binding protein 2 [K05515; EC 3.4.16.4]
- dacA (VIBNI_A2717): D-alanyl-D-alanine carboxypeptidase dacA [K07258; EC 3.4.16.4]
- VIBNI_A2809: putative D-alanyl-D-alanine carboxypeptidase [K07259; EC 3.4.16.4, 3.4.21.-]
- torY (VIBNI_B0808): Cytochrome c-type protein torY [K07821]
- VIBNI_A1018: putative Cytochrome c [K08738]
- VIBNI_A0432: putative lipid carrier protein [K24843]
- VIBNI_B0760: putative N-acyl-D-glucosamine 2-epimerase [K29027; EC 5.3.1.7]

## Modules complete in this genome
- Valine/isoleucine biosynthesis, pyruvate => valine / 2-oxobutanoate => isoleucine (M00019)
- Serine biosynthesis, glycerate-3P => serine (M00020)
- Cysteine biosynthesis, serine => cysteine (M00021)
- Shikimate pathway, phosphoenolpyruvate + erythrose-4P => chorismate (M00022)
- Tryptophan biosynthesis, chorismate => tryptophan (M00023)
- Phenylalanine biosynthesis, chorismate => phenylpyruvate => phenylalanine (M00024)
- Tyrosine biosynthesis, chorismate => HPP => tyrosine (M00025)
- Riboflavin biosynthesis, plants and bacteria, GTP => riboflavin/FMN/FAD (M00125)
- Tetrahydrofolate biosynthesis, GTP => THF (M00126)
- Fumarate reductase, prokaryotes (M00150)
- Histidine biosynthesis, PRPP => histidine (M00026)
- Ornithine biosynthesis, glutamate => ornithine (M00028)
- De novo purine biosynthesis, PRPP + glutamine => IMP (M00048)
- Adenine ribonucleotide biosynthesis, IMP => ADP,ATP (M00049)
- Guanine ribonucleotide biosynthesis, IMP => GDP,GTP (M00050)
- De novo pyrimidine biosynthesis, glutamine (+ PRPP) => UMP (M00051)
- Pyrimidine ribonucleotide biosynthesis, UMP => UDP/UTP,CDP/CTP (M00052)
- Cytochrome c oxidase, cbb3-type (M00156)
- Deoxyribonucleotide biosynthesis, ADP/GDP/CDP/UDP => dATP/dGTP/dCTP/dUTP (M00053)
- beta-Oxidation, acyl-CoA synthesis (M00086)
- GABA biosynthesis, eukaryotes, putrescine => GABA (M00135)
- KDO2-lipid A biosynthesis, Raetz pathway, LpxL-LpxM type (M00060)
- Glucuronate degradation, glucuronate => pyruvate + glyceraldehyde-3P (M00061)
- CMP-KDO biosynthesis, ribulose-5P => CMP-KDO (M00063)
- ADP-LDmanHep biosynthesis, sedoheptulose-7P => ADP-LDmanHep (M00064)
- C1-unit interconversion, prokaryotes (M00140)
- Tyrosine degradation, tyrosine => homogentisate (M00044)
- Histidine degradation, histidine => N-formiminoglutamate => glutamate (M00045)
- Succinate dehydrogenase, prokaryotes (M00149)
- Citrate cycle, first carbon oxidation, oxaloacetate => 2-oxoglutarate (M00010)
- Citrate cycle, second carbon oxidation, 2-oxoglutarate => oxaloacetate (M00011)
- Glyoxylate cycle (M00012)
- Glycolysis, core module involving three-carbon compounds (M00002)
- Gluconeogenesis, oxaloacetate => fructose-6P (M00003)
- Pentose phosphate pathway (Pentose phosphate cycle) (M00004)
- PRPP biosynthesis, ribose-5P => PRPP (M00005)
- Pentose phosphate pathway, oxidative phase, glucose-6P => ribulose-5P (M00006)
- Glycolysis (Embden-Meyerhof pathway), glucose => pyruvate (M00001)
- NAD biosynthesis, aspartate => quinolinate => NAD (M00115)
- Menaquinone biosynthesis, chorismate (+ polyprenyl-PP) => menaquinol (M00116)
- Ubiquinone biosynthesis, prokaryotes, chorismate (+ polyprenyl-PP) => ubiquinol (M00117)
- Glutathione biosynthesis, glutamate => glutathione (M00118)
- Pentose phosphate pathway, non-oxidative phase, fructose-6P => ribose-5P (M00007)
- Citrate cycle (TCA cycle, Krebs cycle) (M00009)
- Proline biosynthesis, glutamate => proline (M00015)
- Lysine biosynthesis, succinyl-DAP pathway, aspartate => lysine (M00016)
- Methionine biosynthesis, aspartate => homoserine => methionine (M00017)
- Threonine biosynthesis, aspartate => homoserine => threonine (M00018)
- Coenzyme A biosynthesis, pantothenate => CoA (M00120)
- Heme biosynthesis, plants and bacteria, glutamate => heme (M00121)
- Cobalamin biosynthesis, cobyrinate a,c-diamide => cobalamin (M00122)
- Biotin biosynthesis, pimeloyl-ACP/CoA => biotin (M00123)
- Pyridoxal phosphate biosynthesis, erythrose-4P => pyridoxal-P (M00124)
- Assimilatory sulfate reduction, sulfate => H2S (M00176)
- Cytochrome bc1 complex respiratory unit (M00151)
- Cytochrome c oxidase, prokaryotes (M00155)
- UDP-Glc biosynthesis, Glc => UDP-Glc (M00549)
- Galactonate degradation, De Ley-Doudoroff pathway, galactonate => glycerate-3P (M00552)
- Glycine cleavage system (M00621)
- Galactose degradation, Leloir pathway, galactose => alpha-D-glucose-1P (M00632)
- Cytochrome o ubiquinol oxidase (M00417)
- UDP-Gal biosynthesis, Gal => UDP-Gal (M00554)
- Dissimilatory nitrate reduction, nitrate => ammonia (M00530)
- Isoleucine biosynthesis, threonine => 2-oxobutanoate => isoleucine (M00570)
- F-type ATPase, prokaryotes and chloroplasts (M00157)
- Phosphate acetyltransferase-acetate kinase pathway, acetyl-CoA => acetate (M00579)
- Leucine biosynthesis, 2-oxoisovalerate => 2-oxoisocaproate (M00432)
- Fatty acid biosynthesis, initiation (M00082)
- Fatty acid biosynthesis, elongation (M00083)
- CAM (Crassulacean acid metabolism), dark (M00168)
- Pyruvate oxidation, pyruvate => acetyl-CoA (M00307)
- beta-Oxidation (M00087)
- Phosphatidylethanolamine (PE) biosynthesis, PA => PS => PE (M00093)
- Arginine biosynthesis, ornithine => arginine (M00844)
- dTDP-L-Rha biosynthesis, Glc-1P => dTDP-L-Rha (M00793)
- Glycogen biosynthesis, glucose-1P => glycogen/starch (M00854)
- Lipoic acid biosynthesis, plants and bacteria, octanoyl-ACP => dihydrolipoyl-E2/H (M00881)
- Molybdenum cofactor biosynthesis, GTP => molybdenum cofactor (M00880)
- Proline degradation, proline => glutamate (M00970)
- Guanine ribonucleotide degradation, GMP => Urate (M00959)
- UDP-GlcNAc biosynthesis, prokaryotes, Fru-6P => UDP-GlcNAc (M00909)
- Adenine ribonucleotide degradation, AMP => Urate (M00958)
- Thiamine salvage pathway, HMP/HET => TMP (M00899)
- Ubiquinone biosynthesis, O2-independent, prokaryotes, chorismate (+ polyprenyl-PP) => ubiquinol (M00989)
- UDP-MurNAc biosynthesis, Fru-6P => UDP-MurNAc (M00995)
- UDP-GlcA/GalA biosynthesis, UDP-Glc => UDP-GlcA => UDP-GalA (M00999)
- UDP-QuiNAc biosynthesis, UDP-GlcNAc => UDP-QuiNAc (M01009)
- Methylcitrate cycle (M00982)

## Related pathways
- Glycolysis / Gluconeogenesis; Citrate cycle (TCA cycle); Pentose phosphate pathway; Pentose and glucuronate interconversions; Fructose and mannose metabolism; Galactose metabolism; Ascorbate and aldarate metabolism; Fatty acid biosynthesis; Fatty acid degradation; Ubiquinone and other terpenoid-quinone biosynthesis; Oxidative phosphorylation; Arginine biosynthesis; Purine metabolism; Pyrimidine metabolism; Alanine, aspartate and glutamate metabolism; Glycine, serine and threonine metabolism; Monobactam biosynthesis; Cysteine and methionine metabolism; Valine, leucine and isoleucine degradation; Valine, leucine and isoleucine biosynthesis; Lysine biosynthesis; Lysine degradation; Arginine and proline metabolism; Carbapenem biosynthesis; Histidine metabolism; Tyrosine metabolism; Phenylalanine metabolism; Chlorocyclohexane and chlorobenzene degradation; Benzoate degradation; Fluorobenzoate degradation; Tryptophan metabolism; Phenylalanine, tyrosine and tryptophan biosynthesis; Novobiocin biosynthesis; beta-Alanine metabolism; Taurine and hypotaurine metabolism; Phosphonate and phosphinate metabolism; Selenocompound metabolism; Cyanoamino acid metabolism; D-Amino acid metabolism; Glutathione metabolism; Starch and sucrose metabolism; Other glycan degradation; Amino sugar and nucleotide sugar metabolism; Streptomycin biosynthesis; Polyketide sugar unit biosynthesis; Acarbose and validamycin biosynthesis; Lipopolysaccharide biosynthesis; O-Antigen nucleotide sugar biosynthesis; Exopolysaccharide biosynthesis; Peptidoglycan biosynthesis; Teichoic acid biosynthesis; Glycerolipid metabolism; Inositol phosphate metabolism; Glycerophospholipid metabolism; alpha-Linolenic acid metabolism; Sphingolipid metabolism; Pyruvate metabolism; Toluene degradation; Chloroalkane and chloroalkene degradation; Naphthalene degradation; Aminobenzoate degradation; Glyoxylate and dicarboxylate metabolism; Nitrotoluene degradation; Propanoate metabolism; Styrene degradation; Butanoate metabolism; C5-Branched dibasic acid metabolism; One carbon pool by folate; Methane metabolism; Carbon fixation by Calvin cycle; Other carbon fixation pathways; Thiamine metabolism; Riboflavin metabolism; Vitamin B6 metabolism; Nicotinate and nicotinamide metabolism; Pantothenate and CoA biosynthesis; Biotin metabolism; Lipoic acid metabolism; Folate biosynthesis; Atrazine degradation; Porphyrin metabolism; Terpenoid backbone biosynthesis; Pinene, camphor and geraniol degradation; Nitrogen metabolism; Sulfur metabolism; Caprolactam degradation; Degradation of flavonoids; Biosynthesis of various plant secondary metabolites; Biosynthesis of unsaturated fatty acids; Biosynthesis of siderophore group nonribosomal peptides
